Transport, extracellular in an organism or community that the file does not name
Subsystem of SRR9275396.asm1 (Gibbons-Lab/2021_microbiome_course_data), a genome-scale metabolic model of an organism or community that the file does not name. It holds 38 reactions and 29 genes.
The model file names no subsystems; reactions are grouped by the subsystem or pathway that their identifiers have in BiGG, VMH, KEGG or MetaCyc, so a group may be only a fragment of its pathway.

1. Acetaldehyde reversible transport
   Acetaldehyde [extracellular space] <=> Acetaldehyde [cytosol]
   Genes: none (spontaneous)

2. L alanine reversible transport via proton symport
   L-Alanine [extracellular space] + H+ [extracellular space] => L-Alanine [cytosol] + H+ [cytosol]
   Genes: k141_0_71

3. Alanine-Sodium symporter
   L-Alanine [extracellular space] + Sodium [extracellular space] => L-Alanine [cytosol] + Sodium [cytosol]
   Genes: k141_0_71 or k141_106_27 or k141_125_141

4. L arganine reversible transport via proton symport
   L-Arginine [extracellular space] + H+ [extracellular space] => L-Arginine [cytosol] + H+ [cytosol]
   Genes: k141_125_141

5. ARGtiDF
   L-Arginine [extracellular space] <=> L-Arginine [cytosol]
   Genes: k141_125_141

6. L-asparagine transport in via sodium symport
   L-Asparagine [extracellular space] + Sodium [extracellular space] => L-Asparagine [cytosol] + Sodium [cytosol]
   Genes: k141_106_27

7. Benzoate transport (diffusion)
   Benzoate [extracellular space] <=> Benzoate [cytosol]
   Genes: none (spontaneous)

8. CAATPS
   ATP [cytosol] + 2 Calcium [cytosol] + H2O [cytosol] => ADP [cytosol] + 2 Calcium [extracellular space] + H+ [extracellular space] + Phosphate [cytosol]
   Genes: k141_31_120

9. CO2 transporter via diffusion
   CO2 [extracellular space] <=> CO2 [cytosol]
   Genes: none (spontaneous)

10. Deoxyribose transport via ABC system
   ATP [cytosol] + Deoxyribose [extracellular space] + H2O [cytosol] => ADP [cytosol] + Deoxyribose [cytosol] + H+ [cytosol] + Phosphate [cytosol]
   Genes: k141_100_11

11. D lactate transport via proton symport
   H+ [extracellular space] + D-Lactate [extracellular space] => H+ [cytosol] + D-Lactate [cytosol]
   Genes: k141_155_18

12. Iron  II  transport
   Fe2+ [extracellular space] => Fe2+ [cytosol]
   Genes: k141_145_65 or k141_153_88 or k141_155_28 or k141_29_22 or k141_74_69

13. D-glucose transport in via proton symport
   D-Glucose [extracellular space] + H+ [extracellular space] => D-Glucose [cytosol] + H+ [cytosol]
   Genes: k141_138_22 or k141_93_32

14. Glycolate transport via diffusion
   Glycolate [extracellular space] <=> Glycolate [cytosol]

15. Glycolate transport via proton symport, reversible
   Glycolate [extracellular space] + H+ [extracellular space] => Glycolate [cytosol] + H+ [cytosol]
   Genes: k141_155_18

16. Glycine reversible transport via proton symport
   Glycine [extracellular space] + H+ [extracellular space] => Glycine [cytosol] + H+ [cytosol]
   Genes: k141_0_71

17. Glycine transport via sodium symport
   Glycine [extracellular space] + Sodium [extracellular space] => Glycine [cytosol] + Sodium [cytosol]
   Genes: k141_106_27

18. Guanine transport
   Guanine [extracellular space] <=> Guanine [cytosol]
   Genes: k141_29_73

19. H2O transport via diffusion
   H2O [extracellular space] <=> H2O [cytosol]
   Genes: k141_40_59 or k141_93_32 (can also be spontaneous)

20. Potassium reversible transport  via proton symport
   H+ [extracellular space] + Potassium [extracellular space] => H+ [cytosol] + Potassium [cytosol]
   Genes: k141_83_85 or (k141_83_84 and k141_83_85)

21. Lactose transport via proton symport
   H+ [extracellular space] + Lactose [extracellular space] => H+ [cytosol] + Lactose [cytosol]

22. LYStiDF
   L-Lysine [extracellular space] <=> L-Lysine [cytosol]
   Genes: k141_125_141

23. L lactate reversible transport via proton symport
   H+ [extracellular space] + L-Lactate [extracellular space] => H+ [cytosol] + L-Lactate [cytosol]
   Genes: k141_155_18

24. Sodium transport (uniport)
   Sodium [extracellular space] => Sodium [cytosol]
   Genes: k141_40_59 or k141_93_32

25. Sodium proton antiporter  HNA is 11
   H+ [extracellular space] + Sodium [cytosol] => H+ [cytosol] + Sodium [extracellular space]
   Genes: k141_110_57 or k141_125_243 or k141_142_24 or k141_90_59

26. Ammonia reversible transport
   Ammonium [extracellular space] <=> Ammonium [cytosol]
   Genes: k141_90_166

27. NO transport (diffusion)
   Nitric oxide [extracellular space] <=> Nitric oxide [cytosol]

28. Ornithine transport via diffusion
   Ornithine [extracellular space] <=> Ornithine [cytosol]
   Genes: k141_125_141

29. Heme transport
   Protoheme [extracellular space] <=> Protoheme [cytosol]

30. Phosphate reversible transport via symport
   H+ [extracellular space] + Phosphate [extracellular space] => H+ [cytosol] + Phosphate [cytosol]
   Genes: k141_155_23

31. L proline reversible transport via proton symport
   H+ [extracellular space] + L-Proline [extracellular space] => H+ [cytosol] + L-Proline [cytosol]
   Genes: k141_59_24

32. Na+/Proline-L symporter
   Sodium [extracellular space] + L-Proline [extracellular space] => Sodium [cytosol] + L-Proline [cytosol]
   Genes: k141_74_27

33. Spermidine transport in via proton antiport
   H+ [extracellular space] + Spermidine [cytosol] => H+ [cytosol] + Spermidine [extracellular space]
   Genes: k141_138_22

34. Succinate transport via proton symport
   H+ [extracellular space] + Succinate [extracellular space] => H+ [cytosol] + Succinate [cytosol]
   Genes: k141_40_61

35. Thymine reversible transport via facilated diffusion
   Thymine [extracellular space] <=> Thymine [cytosol]
   Genes: k141_29_73

36. Uracil transport via facilated diffusion
   Uracil [extracellular space] <=> Uracil [cytosol]
   Genes: k141_124_69 or k141_29_73

37. Urea transport via facilitate diffusion
   Urea [extracellular space] <=> Urea [cytosol]
   Genes: k141_40_59 or k141_93_32

38. D xylose reversible transport
   D-Xylose [extracellular space] <=> D-Xylose [cytosol]
   Genes: k141_114_11 or k141_21_47

Genes: k141_0_71, k141_106_27, k141_125_141, k141_31_120, k141_100_11, k141_155_18, k141_145_65, k141_153_88, k141_155_28, k141_29_22, k141_74_69, k141_138_22, k141_93_32, k141_29_73, k141_40_59, k141_83_85, k141_83_84, k141_110_57, k141_125_243, k141_142_24, k141_90_59, k141_90_166, k141_155_23, k141_59_24, k141_74_27, k141_40_61, k141_124_69, k141_114_11, k141_21_47